# Sulfur cycle - Micromonospora halotolerans
KEGG pathway mhaw01320
Organism: Micromonospora halotolerans (Prokaryotes > Bacteria > Actinomycetota > Micromonospora)
Genes are placed on KEGG's reference pathway by orthology. The organism may not use every step.
Class: Pathway map

Sulfur is one of the six most common chemical elements CHNOPS that constitute living organisms. This map shows a biogeochemical cycle of sulfur compounds and how different microorganisms are responsible for chemical transformations under different environments including atmospheric, hydrospheric and lithospheric environments. Details of chemical reactions and responsible enzymes are shown in map00920 for Sulfur metabolism. Here chemical transformations are represented by KEGG modules, including sulfur reduction from elemental sulfur to hydrogen sulfide by sulfur-reducing bacteria and archaea, sulfide oxidation from hydrogen sulfide to elemental sulfur by sulfur-oxidizing phototrophs, sulfur oxidataion from thiosulfate to sulfate by sulfur-oxidizing chemotrophs, dissimilatory sulfate reduction by sulfate-reducing bacteria and archaea, and assimilatory sulfate reduction by both prokaryotes and eukaryotes excluding animals.

## Assimilatory sulfate reduction, sulfate => H2S (module M00176, partly present)
Step 1: Sulfate => Adenylyl sulfate. ATP + Sulfate <=> Diphosphate + Adenylyl sulfate (R00529, EC 2.7.7.4). Catalysed by sulfate adenylyltransferase subunit 1: cysN (RMN56_07885); sulfate adenylyltransferase subunit 2: cysD (RMN56_07890); sulfate adenylyltransferase: cysC (RMN56_16025).
Step 2: Adenylyl sulfate => 3'-Phosphoadenylyl sulfate. Reaction R00509. No gene is listed for this step.
Step 3: 3'-Phosphoadenylyl sulfate => Sulfite. Thioredoxin + 3'-Phosphoadenylyl sulfate <=> Thioredoxin disulfide + Sulfite + Adenosine 3',5'-bisphosphate (R02021, EC 1.8.4.8). Catalysed by phosphoadenosine phosphosulfate reductase: RMN56_16655.
Step 4: Sulfite => Hydrogen sulfide. Hydrogen sulfide + 6 Oxidized ferredoxin + 3 H2O <=> Sulfite + 6 Reduced ferredoxin + 6 H+ (R00859, EC 1.8.7.1). Catalysed by sulfite reductase (ferredoxin): RMN56_16645.

## Further reactions
- Hydrogen sulfide => L-Cysteine. O-Acetyl-L-serine + Hydrogen sulfide <=> L-Cysteine + Acetate (R00897, EC 2.5.1.47). Catalysed by cysteine synthase: RMN56_09930.

## Other genes on the map
- RMN56_24640: DoxX family membrane protein [K16937; EC 1.8.5.2]
